Organism: Bos taurus
Category: Metabolite Pathway / Metabolic
Propagated by homology from SMP0019473

## Summary
A triglyceride (TG, triacylglycerol, TAG, or triacylglyceride) is an ester derived from glycerol and three fatty acids. Triglycerides are the main constituents of body fat in humans and other animals, as well as vegetable fat. They are also present in the blood to enable the bidirectional transference of adipose fat and blood glucose from the liver, and are a major component of human skin oils. (Wikipedia) De novo biosynthesis of triglycerides is also known as the phosphatidic acid pathway, and it is mainly associated with the liver and adipose tissue. All membrane-localized enzymes are coloured dark green in the image. First, dihydroxyacetone phosphate (or glycerone phosphate) from glycolysis is used by the cytosolic enzyme glycerol-3-phosphate dehydrogenase [NAD(+)] to synthesize sn-glycerol 3-phosphate. Second, the mitochondrial outer membrane enzyme glycerol-3-phosphate acyltransferase esterifies an acyl-group to the sn-1 position of sn-glycerol 3-phosphate to form 1-acyl-sn-glycerol 3-phosphate (lysophosphatidic acid or LPA). The next three steps are localized to the endoplasmic reticulum membrane. The enzyme 1-acyl-sn-glycerol-3-phosphate acyltransferase converts LPA into phosphatidic acid (1,2-diacyl-sn-glycerol 3-phosphate) by esterifying an acyl-group to the sn-2 position of the glycerol backbone. Next, magnesium-dependent phosphatidate phosphatase catalyzes the conversion of phosphatidic acid into diacylglycerol. Last, the enzyme diacylglycerol O-acyltransferase synthesizes triacylglycerol from diacylglycerol and a fatty acyl-CoA.

## Reactions among these elements
1. Dihydroxyacetone phosphate + NADH => Glycerol 3-phosphate + NAD; enzyme: Glycerol-3-phosphate dehydrogenase [NAD(+)], cytoplasmic (GPD1)
2. Eicosanoyl-CoA + Glycerol 3-phosphate => Coenzyme A + LysoPA(20:0/0:0); enzyme: Glycerol-3-phosphate acyltransferase (GNPAT)
3. LysoPA(20:0/0:0) + Docosahexaenoyl-CoA => Coenzyme A + PA(20:0/22:6(4Z,7Z,10Z,13Z,16Z,19Z)); enzyme: 1-Acyl-sn-glycerol-3-phosphate acyltransferase (AGPAT1)
4. PA(20:0/22:6(4Z,7Z,10Z,13Z,16Z,19Z)) + Water => DG(20:0/22:6(4Z,7Z,10Z,13Z,16Z,19Z)/0:0) + Phosphate; enzyme: Phosphatidate phosphatase
5. DG(20:0/22:6(4Z,7Z,10Z,13Z,16Z,19Z)/0:0) + Stearidonoyl-CoA => TG(20:0/22:6(4Z,7Z,10Z,13Z,16Z,19Z)/18:4(6Z,9Z,12Z,15Z)) + Coenzyme A; enzyme: Diacylglycerol O-acyltransferase

## Proteins
Glycerol-3-phosphate dehydrogenase [NAD(+)], cytoplasmic (GPD1, Q5EA88)

## Metabolites
Coenzyme A; DG(20:0/22:6(4Z,7Z,10Z,13Z,16Z,19Z)/0:0); Dihydroxyacetone phosphate; Docosahexaenoyl-CoA; Eicosanoyl-CoA; Glycerol 3-phosphate; Hydrogen Ion; LysoPA(20:0/0:0); NAD; NADH; PA(20:0/22:6(4Z,7Z,10Z,13Z,16Z,19Z)); Phosphate; Stearidonoyl-CoA; TG(20:0/22:6(4Z,7Z,10Z,13Z,16Z,19Z)/18:4(6Z,9Z,12Z,15Z)); Water

## References
PMID 16305752, PMID 16276094, PMID 11860120, PMID 19393038, PMID 11827942, PMID 12077321

Pathway: De Novo Triacylglycerol Biosynthesis TG(20:0/22:6(4Z,7Z,10Z,13Z,16Z,19Z)/18:4(6Z,9Z,12Z,15Z)) (SMP0153045, PW154714)